A KEGG organism pathway
Organism: Staphylococcus pseudintermedius HKU10-03 (Prokaryotes > Bacteria > Bacilli > Staphylococcus)
Genes are placed on KEGG's reference pathway by orthology. The organism may not use every step.

## Reactions
* Hydrogen sulfide => L-Cysteine. O-Acetyl-L-serine + Hydrogen sulfide <=> L-Cysteine + Acetate (R00897, EC 2.5.1.47). Catalysed by cysteine synthase: SPSINT_0176.

Name of this pathway: Sulfur cycle - Staphylococcus pseudintermedius HKU10-03
KEGG pathway ssd01320
Class: Pathway map

## Modules complete in this genome
* Cysteine biosynthesis, serine => cysteine (M00021)
